A KEGG organism pathway
Organism: Tetrapisispora phaffii (Eukaryotes > Fungi > Ascomycetes > Saccharomycetes) (part 7 of 8)
Projected from a reference pathway through KEGG orthologs, so not all of it need apply to this organism.

Further reactions
- O-Succinyl-L-homoserine <=> L-Homocysteine. O-Succinyl-L-homoserine + Hydrogen sulfide <=> L-Homocysteine + Succinate (R01288, EC 2.5.1.48). Catalysed by cystathionine gamma-synthase: TPHA0L00330.
- Indole-3-acetaldehyde <=> Indole-3-acetate. Indole-3-acetaldehyde + NAD+ + H2O <=> Indole-3-acetate + NADH + H+ (R02678, EC 1.2.1.3). Catalysed by aldehyde dehydrogenase (NAD+): TPHA0G02420, TPHA0G02875, TPHA0N00180.
- L-Formylkynurenine <=> Formylanthranilate. L-Formylkynurenine + H2O <=> Formylanthranilate + L-Alanine (R03936, EC 3.7.1.3). Catalysed by kynureninase: TPHA0L01030.
- Formylanthranilate <=> Anthranilate. Formylanthranilate + H2O <=> Formate + Anthranilate (R00988, EC 3.5.1.9). Catalysed by kynurenine formamidase: TPHA0D02390.
- Anthranilate <=> L-Kynurenine. L-Kynurenine + H2O <=> Anthranilate + L-Alanine (R00987, EC 3.7.1.3). Catalysed by kynureninase: TPHA0L01030.
- L-Kynurenine <=> 4-(2-Aminophenyl)-2,4-dioxobutanoate. L-Kynurenine + 2-Oxoglutarate <=> 4-(2-Aminophenyl)-2,4-dioxobutanoate + L-Glutamate (R01956, EC 2.6.1.7). Catalysed by kynurenine aminotransferase: TPHA0O01450 (TPHA_0O01450).
- 3-Hydroxyanthranilate <=> Cinnavalininate. 2 3-Hydroxyanthranilate + 4 Oxygen <=> Cinnavalininate + 2 Superoxide + 2 Hydrogen peroxide + 2 H+ (R02670, EC 1.11.1.6). Catalysed by catalase: TPHA0C01690, TPHA0J01180, TPHA0L02360, TPHA0P01840.
- Nicotinate D-ribonucleotide <=> Nicotinate. Nicotinate D-ribonucleotide + Diphosphate + ADP + Orthophosphate <=> Nicotinate + 5-Phospho-alpha-D-ribose 1-diphosphate + ATP + H2O + H+ (R01724, EC 6.3.4.21). Catalysed by nicotinate phosphoribosyltransferase: TPHA0B02820 (TPHA_0B02820).
- Nicotinate <=> Nicotinamide. Nicotinamide + H2O <=> Nicotinate + Ammonia (R01268, EC 3.5.1.19). Catalysed by nicotinamidase: TPHA0F00510 (TPHA_0F00510).
- Nicotinate D-ribonucleotide <=> Deamino-NAD+. Deamino-NAD+ + H2O <=> AMP + Nicotinate D-ribonucleotide (R03004, EC 3.6.1.22). Catalysed by NAD+ diphosphatase: TPHA0J02380 (TPHA_0J02380).
- Nicotinate D-ribonucleotide <=> Nicotinate D-ribonucleoside. Nicotinate D-ribonucleotide + H2O <=> Nicotinate D-ribonucleoside + Orthophosphate (R03346, EC 3.1.3.-). Catalysed by IMP and pyridine-specific 5'-nucleotidase: TPHA0J02930; pyrimidine and pyridine-specific 5'-nucleotidase: TPHA0A05900 (TPHA_0A05900), TPHA0E02600 (TPHA_0E02600).
- Nicotinate D-ribonucleoside <=> Nicotinate. Nicotinate D-ribonucleoside + Orthophosphate <=> Nicotinate + alpha-D-Ribose 1-phosphate + H+ (R02295, EC 2.4.2.1). Catalysed by purine-nucleoside phosphorylase: TPHA0F02880.
- Nicotinate D-ribonucleoside <=> Nicotinate. Nicotinate D-ribonucleoside + H2O <=> Nicotinate + D-Ribose (R10046, EC 3.2.2.3). Catalysed by uridine nucleosidase: TPHA0E02120.
- Nicotinate D-ribonucleotide <=> Nicotinate D-ribonucleoside. Nicotinate D-ribonucleotide + ADP <=> Nicotinate D-ribonucleoside + ATP (R03347, EC 2.7.1.173). Catalysed by nicotinamide/nicotinate riboside kinase: TPHA0I01410 (TPHA_0I01410).
- NAD+ <=> NADP+. ATP + NAD+ <=> ADP + NADP+ (R00104, EC 2.7.1.23). Catalysed by NAD+ kinase: TPHA0F03350 (TPHA_0F03350), TPHA0O00450 (TPHA_0O00450).
- NAD+ <=> Nicotinamide. NAD+ + Histone N6-acetyl-L-lysine + H2O <=> Nicotinamide + Histone-L-lysine + O-Acetyl-ADP-ribose + H+ (R10633, EC 2.3.1.286). Catalysed by NAD-dependent protein deacetylase SIR2: TPHA0A00880 (TPHA_0A00880), TPHA0C00480 (TPHA_0C00480), TPHA0L00930 (TPHA_0L00930), TPHA0M00390 (TPHA_0M00390), TPHA0P00380 (TPHA_0P00380).
- NAD+ <=> Nicotinamide. NAD+ + Protein N6-acetyl-L-lysine + H2O <=> Nicotinamide + Protein lysine + O-Acetyl-ADP-ribose + H+ (R10634, EC 2.3.1.286). Catalysed by NAD-dependent protein deacetylase SIR2: TPHA0A00880, TPHA0C00480, TPHA0L00930, TPHA0M00390, TPHA0P00380.
- dGDP <=> dGTP. dGTP + Pyruvate <=> dGDP + Phosphoenolpyruvate (R01858, EC 2.7.1.40). Catalysed by pyruvate kinase: TPHA0H02840.
- dGDP <=> dGMP. ATP + dGMP <=> ADP + dGDP (R02090, EC 2.7.4.8). Catalysed by guanylate kinase: TPHA0K00320.
- dCDP <=> dCMP. ATP + dCMP <=> ADP + dCDP (R01665, EC 2.7.4.14). Catalysed by UMP-CMP kinase: TPHA0N01890.
- Oxalate <=> Oxalyl-CoA. ATP + Oxalate + CoA <=> AMP + Diphosphate + Oxalyl-CoA (R01558, EC 6.2.1.8). Catalysed by oxalate---CoA ligase: TPHA0B02630 (TPHA_0B02630).
- D-Arginine <=> 5-Guanidino-2-oxopentanoate. D-Arginine + H2O + Oxygen <=> 5-Guanidino-2-oxopentanoate + Ammonia + Hydrogen peroxide (R02923, EC 1.4.3.3). Catalysed by D-amino-acid oxidase: TPHA0A02240.
- Pyridoxal phosphate <=> Pyridoxamine phosphate. Pyridoxamine phosphate + H2O + Oxygen <=> Pyridoxal phosphate + Ammonia + Hydrogen peroxide (R00277, EC 1.4.3.5). Catalysed by pyridoxamine 5'-phosphate oxidase: TPHA0M00560.
- Pyridoxamine phosphate <=> Pyridoxamine. ATP + Pyridoxamine <=> ADP + Pyridoxamine phosphate (R02493, EC 2.7.1.35). Catalysed by pyridoxine kinase: TPHA0D01090, TPHA0M01790.
- D-Gluconic acid <=> 6-Phospho-D-gluconate. ATP + D-Gluconic acid <=> ADP + 6-Phospho-D-gluconate (R01737, EC 2.7.1.12). Catalysed by gluconokinase: TPHA0L01250 (TPHA_0L01250).
- O-Phospho-L-serine <=> L-Cysteine. O-Phospho-L-serine + Hydrogen sulfide <=> L-Cysteine + Orthophosphate (R07274, EC 2.5.1.47). Catalysed by cysteine synthase: TPHA0F00890.
- Thiamine <=> 5-(2-Hydroxyethyl)-4-methylthiazole + 4-Amino-5-hydroxymethyl-2-methylpyrimidine. Thiamine + H2O <=> 4-Amino-5-hydroxymethyl-2-methylpyrimidine + 5-(2-Hydroxyethyl)-4-methylthiazole + H+ (R02133, EC 3.5.99.2). Catalysed by hydroxymethylpyrimidine/phosphomethylpyrimidine kinase / thiaminase: TPHA0P00590.
- 4-Amino-5-aminomethyl-2-methylpyrimidine <=> 4-Amino-5-hydroxymethyl-2-methylpyrimidine. 4-Amino-5-aminomethyl-2-methylpyrimidine + H2O <=> 4-Amino-5-hydroxymethyl-2-methylpyrimidine + Ammonia (R09993, EC 3.5.99.2, 3.5.99.-). Catalysed by hydroxymethylpyrimidine/phosphomethylpyrimidine kinase / thiaminase: TPHA0P00590; thiamine phosphate phosphatase / amino-HMP aminohydrolase: TPHA0B03890.
- Androstenedione <=> 5alpha-Androstane-3,17-dione. 5alpha-Androstane-3,17-dione + NADP+ <=> Androstenedione + NADPH + H+ (R10242, EC 1.3.1.22). Catalysed by 3-oxo-5-alpha-steroid 4-dehydrogenase 3 / polyprenol reductase: TPHA0K00940.
- Estrone <=> Estradiol-17beta. Estradiol-17beta + NAD+ <=> Estrone + NADH + H+ (R02352, EC 1.1.1.62). Catalysed by 17beta-estradiol 17-dehydrogenase / very-long-chain 3-oxoacyl-CoA reductase: TPHA0L01460 (TPHA_0L01460).
- Estriol <=> 16alpha-Hydroxyestrone. Estriol + NAD+ <=> 16alpha-Hydroxyestrone + NADH + H+ (R04681, EC 1.1.1.62). Catalysed by 17beta-estradiol 17-dehydrogenase / very-long-chain 3-oxoacyl-CoA reductase: TPHA0L01460.
- Estriol <=> 16alpha-Hydroxyestrone. Estriol + NADP+ <=> 16alpha-Hydroxyestrone + NADPH + H+ (R04682, EC 1.1.1.62). Catalysed by 17beta-estradiol 17-dehydrogenase / very-long-chain 3-oxoacyl-CoA reductase: TPHA0L01460.
- Estrone <=> Estradiol-17beta. Estradiol-17beta + NADP+ <=> Estrone + NADPH + H+ (R02353, EC 1.1.1.62). Catalysed by 17beta-estradiol 17-dehydrogenase / very-long-chain 3-oxoacyl-CoA reductase: TPHA0L01460.
- dTMP <=> dTDP. dTDP + H2O <=> dTMP + Orthophosphate (R02092, EC 3.6.1.5). Catalysed by Golgi apyrase: TPHA0L00770.
- dTDP <=> dTTP. dTTP + H2O <=> dTDP + Orthophosphate (R02095, EC 3.6.1.5). Catalysed by Golgi apyrase: TPHA0L00770.
- dTTP <=> dTMP. dTTP + H2O <=> dTMP + Diphosphate (R11323, EC 3.6.1.-). Catalysed by nucleoside triphosphate pyrophosphatase: TPHA0F01780.
- Thymidine <=> dTMP. dTMP + H2O <=> Thymidine + Orthophosphate (R01569, EC 3.1.3.89). Catalysed by 5'-deoxynucleotidase: TPHA0J02040.
- Biotin <=> Biotinyl-5'-AMP. ATP + Biotin <=> Diphosphate + Biotinyl-5'-AMP (R01074, EC 6.3.4.10, 6.3.4.11, 6.3.4.15, 6.3.4.9). Catalysed by biotin---protein ligase: TPHA0A03060 (TPHA_0A03060).
- Biotinyl-5'-AMP <=> Holo-[carboxylase]. Biotinyl-5'-AMP + Apo-[carboxylase] <=> AMP + Holo-[carboxylase] (R05145, EC 6.3.4.10, 6.3.4.11, 6.3.4.15, 6.3.4.9). Catalysed by biotin---protein ligase: TPHA0A03060.
- Urea <=> Urea-1-carboxylate. ATP + Urea + HCO3- <=> ADP + Orthophosphate + Urea-1-carboxylate (R00774, EC 6.3.4.6). Catalysed by urea carboxylase / allophanate hydrolase: TPHA0L01560 (TPHA_0L01560).
- Urea-1-carboxylate <=> CO2. Urea-1-carboxylate + H2O <=> 2 CO2 + 2 Ammonia (R00005, EC 3.5.1.54). Catalysed by urea carboxylase / allophanate hydrolase: TPHA0L01560.
- HCO3- <=> CO2. HCO3- + H+ <=> CO2 + H2O (R10092, EC 4.2.1.1). Catalysed by carbonic anhydrase: TPHA0C03320 (TPHA_0C03320).
- Starch <=> alpha-D-Glucose. Starch + H2O <=> D-Glucose + Starch (R01790, EC 3.2.1.3). Catalysed by glucoamylase: TPHA0D01570.
- 4a-Hydroxytetrahydrobiopterin <=> Dihydrobiopterin. 4a-Hydroxytetrahydrobiopterin <=> Dihydrobiopterin + H2O (R04734, EC 4.2.1.96). Catalysed by 4a-hydroxytetrahydrobiopterin dehydratase: TPHA0I02380 (TPHA_0I02380).
- Tetrahydrobiopterin <=> 7,8-Dihydrobiopterin. Tetrahydrobiopterin + NADP+ <=> 7,8-Dihydrobiopterin + NADPH + H+ (R11765, EC 1.5.1.3). Catalysed by dihydrofolate reductase: TPHA0G01680.
- Very-long-chain acyl-CoA <=> Very-long-chain trans-2,3-dehydroacyl-CoA. Very-long-chain acyl-CoA + NADP+ <=> Very-long-chain trans-2,3-dehydroacyl-CoA + NADPH + H+ (R10828, EC 1.3.1.93). Catalysed by very-long-chain enoyl-CoA reductase: TPHA0A04340 (TPHA_0A04340).
- Sphinganine <=> Sphinganine 1-phosphate. ATP + Sphinganine <=> ADP + Sphinganine 1-phosphate (R02976, EC 2.7.1.91). Catalysed by sphingosine kinase: TPHA0F02490, TPHA0J00530.
- Sphinganine 1-phosphate <=> Ethanolamine phosphate. Sphinganine 1-phosphate <=> Ethanolamine phosphate + Hexadecanal (R02464, EC 4.1.2.27). Catalysed by sphinganine-1-phosphate aldolase: TPHA0D01840.
- Sphinganine <=> Dihydroceramide. Dihydroceramide + H2O <=> Fatty acid + Sphinganine (R06518, EC 3.5.1.23). Catalysed by dihydroceramidase: TPHA0I01790 (TPHA_0I01790), TPHA0L01840 (TPHA_0L01840).
- Dihydroceramide <=> Phytoceramide. Dihydroceramide + 2 Ferrocytochrome b5 + Oxygen + 2 H+ <=> Phytoceramide + 2 Ferricytochrome b5 + H2O (R06526, EC 1.14.18.5). Catalysed by sphinganine C4-monooxygenase: TPHA0E01350 (TPHA_0E01350).
- Sphinganine <=> Sphinganine 1-phosphate. Sphinganine 1-phosphate + H2O <=> Sphinganine + Orthophosphate (R06520, EC 3.1.3.4, 3.1.3.-). Catalysed by dihydrosphingosine 1-phosphate phosphatase: TPHA0B03070 (TPHA_0B03070), TPHA0I00780 (TPHA_0I00780).
- Sphinganine <=> Phytosphingosine. Sphinganine + 2 Ferrocytochrome b5 + Oxygen + 2 H+ <=> Phytosphingosine + 2 Ferricytochrome b5 + H2O (R06525, EC 1.14.18.5). Catalysed by sphinganine C4-monooxygenase: TPHA0E01350.
- Phytosphingosine <=> Phytoceramide. C26-CoA + Phytosphingosine <=> CoA + Phytoceramide (R06527, EC 2.3.1.297). Catalysed by very-long-chain ceramide synthase: TPHA0C04030, TPHA0G03260.
- N-Acylsphingosine <=> Sphingomyelin. Sphingomyelin + H2O <=> N-Acylsphingosine + Choline phosphate (R02541, EC 3.1.4.12). Catalysed by sphingomyelin phosphodiesterase 2: TPHA0B04600 (TPHA_0B04600).
- S-(Hydroxymethyl)glutathione <=> S-Formylglutathione. S-(Hydroxymethyl)glutathione + NAD+ <=> S-Formylglutathione + NADH + H+ (R06983, EC 1.1.1.284). Catalysed by S-(hydroxymethyl)glutathione dehydrogenase / alcohol dehydrogenase: TPHA0F02970.
- S-Formylglutathione <=> Formate. S-Formylglutathione + H2O <=> Formate + Glutathione (R00527, EC 3.1.2.12). Catalysed by S-formylglutathione hydrolase: TPHA0I02720 (TPHA_0I02720).
- 5-Oxoproline <=> L-Glutamate. ATP + 5-Oxoproline + 2 H2O <=> ADP + Orthophosphate + L-Glutamate (R00251, EC 3.5.2.9). Catalysed by 5-oxoprolinase (ATP-hydrolysing): TPHA0F03670 (TPHA_0F03670).
- Propanoate <=> Propanoyl-CoA. ATP + Propanoate + CoA <=> AMP + Diphosphate + Propanoyl-CoA (R00925, EC 6.2.1.1). Catalysed by acetyl-CoA synthetase: TPHA0A01350, TPHA0N00220.
- D-Tagatose 6-phosphate <=> D-Tagatose 1,6-bisphosphate. D-Tagatose 6-phosphate + ATP <=> D-Tagatose 1,6-bisphosphate + ADP (R03236, EC 2.7.1.11). Catalysed by 6-phosphofructokinase 1: TPHA0A05200, TPHA0H02160.
- D-Tagatose 6-phosphate <=> D-Tagatose 1,6-bisphosphate. CTP + D-Tagatose 6-phosphate <=> CDP + D-Tagatose 1,6-bisphosphate (R03237, EC 2.7.1.11). Catalysed by 6-phosphofructokinase 1: TPHA0A05200, TPHA0H02160.
- D-Tagatose 6-phosphate <=> D-Tagatose 1,6-bisphosphate. UTP + D-Tagatose 6-phosphate <=> UDP + D-Tagatose 1,6-bisphosphate (R03238, EC 2.7.1.11). Catalysed by 6-phosphofructokinase 1: TPHA0A05200, TPHA0H02160.
- D-Tagatose 6-phosphate <=> D-Tagatose 1,6-bisphosphate. ITP + D-Tagatose 6-phosphate <=> IDP + D-Tagatose 1,6-bisphosphate (R03239, EC 2.7.1.11). Catalysed by 6-phosphofructokinase 1: TPHA0A05200, TPHA0H02160.
- myo-Inositol 4-phosphate <=> myo-Inositol. myo-Inositol 4-phosphate + H2O <=> myo-Inositol + Orthophosphate (R01186, EC 3.1.3.25). Catalysed by myo-inositol-1(or 4)-monophosphatase: TPHA0D01720, TPHA0E02190.
- D-myo-Inositol 1,4,5-trisphosphate <=> 1D-myo-Inositol 1,4,5,6-tetrakisphosphate. ATP + D-myo-Inositol 1,4,5-trisphosphate <=> ADP + 1D-myo-Inositol 1,4,5,6-tetrakisphosphate (R05800, EC 2.7.1.151). Catalysed by inositol-polyphosphate multikinase: TPHA0C02470.
- 1D-myo-Inositol 1,4,5,6-tetrakisphosphate <=> 1D-myo-Inositol 1,3,4,5,6-pentakisphosphate. ATP + 1D-myo-Inositol 1,4,5,6-tetrakisphosphate <=> ADP + 1D-myo-Inositol 1,3,4,5,6-pentakisphosphate (R05801, EC 2.7.1.151). Catalysed by inositol-polyphosphate multikinase: TPHA0C02470.
- Glycerone <=> Glycerol. Glycerol + NADP+ <=> Glycerone + NADPH + H+ (R01039, EC 1.1.1.156). Catalysed by glycerol 2-dehydrogenase (NADP+): TPHA0E01760 (TPHA_0E01760).
- 4-Aminobutyraldehyde <=> 4-Aminobutanoate. 4-Aminobutyraldehyde + NADP+ + H2O <=> 4-Aminobutanoate + NADPH + H+ (R01986, EC 1.2.1.3). Catalysed by aldehyde dehydrogenase (NAD+): TPHA0G02420, TPHA0G02875, TPHA0N00180.
- 4-Aminobutyraldehyde <=> 4-Aminobutanoate. 4-Aminobutyraldehyde + NAD+ + H2O <=> 4-Aminobutanoate + NADH + H+ (R02549, EC 1.2.1.3). Catalysed by aldehyde dehydrogenase (NAD+): TPHA0G02420, TPHA0G02875, TPHA0N00180.
- Spermidine <=> Spermine. S-Adenosylmethioninamine + Spermidine <=> 5'-Methylthioadenosine + Spermine (R02869, EC 2.5.1.22). Catalysed by spermine synthase: TPHA0A01420 (TPHA_0A01420).
- 5-Hydroxy-L-tryptophan <=> 5-Hydroxy-N-formylkynurenine. 5-Hydroxy-L-tryptophan + Oxygen <=> 5-Hydroxy-N-formylkynurenine (R02702, EC 1.13.11.52). Catalysed by indoleamine 2,3-dioxygenase: TPHA0B01500.
- 5-Hydroxy-N-formylkynurenine <=> 5-Hydroxykynurenine. 5-Hydroxy-N-formylkynurenine + H2O <=> 5-Hydroxykynurenine + Formate (R04911, EC 3.5.1.9). Catalysed by kynurenine formamidase: TPHA0D02390.
- 3,4-Dihydroxymandelaldehyde <=> 3,4-Dihydroxyphenylethyleneglycol. 3,4-Dihydroxyphenylethyleneglycol + NAD+ <=> 3,4-Dihydroxymandelaldehyde + NADH + H+ (R04880, EC 1.1.1.1). Catalysed by S-(hydroxymethyl)glutathione dehydrogenase / alcohol dehydrogenase: TPHA0F02970; alcohol dehydrogenase, propanol-preferring: TPHA0G03210, TPHA0M00730.
- Creatinine <=> N-Methylhydantoin. Creatinine + H2O <=> N-Methylhydantoin + Ammonia (R02922, EC 3.5.4.21). Catalysed by cytosine/creatinine deaminase: TPHA0A03640.
- L-Glutamate 5-semialdehyde <=> L-Glutamate. L-Glutamate 5-semialdehyde + NAD+ + H2O <=> L-Glutamate + NADH + H+ (R00245, EC 1.2.1.88). Catalysed by 1-pyrroline-5-carboxylate dehydrogenase: TPHA0E01370.
- L-Glutamate 5-semialdehyde <=> N-Acetyl-L-glutamate 5-semialdehyde. Acetyl-CoA + L-Glutamate 5-semialdehyde <=> CoA + N-Acetyl-L-glutamate 5-semialdehyde (R12085, EC 2.3.1.271). Catalysed by L-glutamate-5-semialdehyde N-acetyltransferase: TPHA0D01180 (TPHA_0D01180).
- 3'-Phosphoadenylyl sulfate <=> Adenylyl sulfate. 3'-Phosphoadenylyl sulfate + H2O <=> Adenylyl sulfate + Orthophosphate (R00508, EC 3.1.3.7). Catalysed by 3'(2'), 5'-bisphosphate nucleotidase: TPHA0M00340 (TPHA_0M00340).
- sn-Glycerol 3-phosphate <=> Glycerol. sn-Glycerol 3-phosphate + H2O <=> Glycerol + Orthophosphate (R00841, EC 3.1.3.21). Catalysed by glycerol-1-phosphatase: TPHA0J00860 (TPHA_0J00860), TPHA0K00890 (TPHA_0K00890).
- sn-Glycerol 3-phosphate <=> Glycerone phosphate. sn-Glycerol 3-phosphate + NAD+ <=> Glycerone phosphate + NADH + H+ (R00842, EC 1.1.1.8). Catalysed by glycerol-3-phosphate dehydrogenase (NAD+): TPHA0H00810 (TPHA_0H00810), TPHA0P00620 (TPHA_0P00620).
- sn-Glycerol 3-phosphate <=> Glycerol. ATP + Glycerol <=> ADP + sn-Glycerol 3-phosphate (R00847, EC 2.7.1.30). Catalysed by glycerol kinase: TPHA0K02280 (TPHA_0K02280).
- sn-Glycerol 3-phosphate <=> Glycerone phosphate. sn-Glycerol 3-phosphate + FAD <=> Glycerone phosphate + FADH2 (R00848, EC 1.1.5.3). Catalysed by glycerol-3-phosphate dehydrogenase: TPHA0E00150 (TPHA_0E00150).
- 1-Acyl-sn-glycerol 3-phosphate <=> Acylglycerone phosphate. 1-Acyl-sn-glycerol 3-phosphate + NADP+ <=> Acylglycerone phosphate + NADPH + H+ (R02756, EC 1.1.1.101). Catalysed by 1-acylglycerone phosphate reductase: TPHA0F01320 (TPHA_0F01320).
- O-Alkylglycerone phosphate <=> 1-Alkyl-sn-glycero-3-phosphate. 1-Alkyl-sn-glycero-3-phosphate + NADP+ <=> O-Alkylglycerone phosphate + NADPH + H+ (R04360, EC 1.1.1.101). Catalysed by 1-acylglycerone phosphate reductase: TPHA0F01320.
- 1-Alkyl-2-acetyl-sn-glycerol <=> 2-Acetyl-1-alkyl-sn-glycero-3-phosphocholine. CDP-choline + 1-Alkyl-2-acetyl-sn-glycerol <=> CMP + 2-Acetyl-1-alkyl-sn-glycero-3-phosphocholine (R04321, EC 2.7.8.2). Catalysed by diacylglycerol cholinephosphotransferase: TPHA0I01400.
- 2-Acetyl-1-alkyl-sn-glycero-3-phosphocholine <=> 1-Organyl-2-lyso-sn-glycero-3-phosphocholine. Acetyl-CoA + 1-Organyl-2-lyso-sn-glycero-3-phosphocholine <=> CoA + 2-Acetyl-1-alkyl-sn-glycero-3-phosphocholine (R03437, EC 2.3.1.67). Catalysed by lysophospholipid acyltransferase: TPHA0F02600.
- 1-Organyl-2-lyso-sn-glycero-3-phosphocholine <=> 1-Radyl-2-acyl-sn-glycero-3-phosphocholine. 1-Radyl-2-acyl-sn-glycero-3-phosphocholine + H2O <=> 1-Organyl-2-lyso-sn-glycero-3-phosphocholine + Carboxylate (R07387, EC 3.1.1.4). Catalysed by TAG lipase / steryl ester hydrolase / phospholipase A2 / LPA acyltransferase: TPHA0G00420, TPHA0H01400.
- 2-Acetyl-1-alkyl-sn-glycero-3-phosphocholine <=> 1-Organyl-2-lyso-sn-glycero-3-phosphocholine. 2-Acetyl-1-alkyl-sn-glycero-3-phosphocholine + H2O <=> 1-Organyl-2-lyso-sn-glycero-3-phosphocholine + Acetate (R04452, EC 3.1.1.47). Catalysed by platelet-activating factor acetylhydrolase IB subunit alpha: TPHA0G00720 (TPHA_0G00720).
- 1,2-Diacyl-sn-glycerol <=> Triacylglycerol. Phospholipid + 1,2-Diacyl-sn-glycerol <=> Lysophospholipid + Triacylglycerol (R05333, EC 2.3.1.158). Catalysed by phospholipid:diacylglycerol acyltransferase: TPHA0D03660 (TPHA_0D03660).
- 1,2-Diacyl-sn-glycerol <=> Phosphatidate. CTP + 1,2-Diacyl-sn-glycerol <=> CDP + Phosphatidate (R09944, EC 2.7.1.174). Catalysed by diacylglycerol kinase (CTP): TPHA0G01150 (TPHA_0G01150).
- cis-4-Hydroxy-D-proline <=> 1-Pyrroline-4-hydroxy-2-carboxylate. cis-4-Hydroxy-D-proline + Oxygen <=> 1-Pyrroline-4-hydroxy-2-carboxylate + Hydrogen peroxide (R04221, EC 1.4.3.3). Catalysed by D-amino-acid oxidase: TPHA0A02240.
- 3-(Methylthio)propanoate <=> 1,2-Dihydroxy-5-(methylthio)pent-1-en-3-one. 1,2-Dihydroxy-5-(methylthio)pent-1-en-3-one + Oxygen <=> 3-(Methylthio)propanoate + Formate + CO (R07363, EC 1.13.11.53). Catalysed by 1,2-dihydroxy-3-keto-5-methylthiopentene dioxygenase: TPHA0H02500.
- Phytic acid <=> 1-Diphosinositol pentakisphosphate. ATP + Phytic acid <=> ADP + 1-Diphosinositol pentakisphosphate (R05799, EC 2.7.4.24). Catalysed by inositol-hexakisphosphate/diphosphoinositol-pentakisphosphate 1-kinase: TPHA0B02070 (TPHA_0B02070).
- 1-Diphosinositol pentakisphosphate <=> 1D-myo-Inositol 1,5-bis(diphosphate) 2,3,4,6-tetrakisphosphate. ATP + 1-Diphosinositol pentakisphosphate <=> ADP + 1D-myo-Inositol 1,5-bis(diphosphate) 2,3,4,6-tetrakisphosphate (R10548, EC 2.7.4.21). Catalysed by inositol-hexakisphosphate 5-kinase: TPHA0A04130 (TPHA_0A04130).
- Phytic acid <=> 5-PP-InsP5. ATP + Phytic acid <=> ADP + 5-PP-InsP5 (R09087, EC 2.7.4.21). Catalysed by inositol-hexakisphosphate 5-kinase: TPHA0A04130.
- 5-PP-InsP5 <=> 1D-myo-Inositol 1,5-bis(diphosphate) 2,3,4,6-tetrakisphosphate. ATP + 5-PP-InsP5 <=> ADP + 1D-myo-Inositol 1,5-bis(diphosphate) 2,3,4,6-tetrakisphosphate (R08964, EC 2.7.4.24). Catalysed by inositol-hexakisphosphate/diphosphoinositol-pentakisphosphate 1-kinase: TPHA0B02070.
- 1-Acylglycerol <=> 1,2-Diacyl-sn-glycerol. Acyl-CoA + 1-Acylglycerol <=> CoA + 1,2-Diacyl-sn-glycerol (R03755, EC 2.3.1.22). Catalysed by 2-acylglycerol O-acyltransferase 2: TPHA0D01250 (TPHA_0D01250).
- 1-Acylglycerol <=> 1,2-Diacyl-sn-glycerol. 2,3-Dehydroacyl-CoA + 1-Acylglycerol <=> CoA + 1,2-Diacyl-sn-glycerol (R03756, EC 2.3.1.22). Catalysed by 2-acylglycerol O-acyltransferase 2: TPHA0D01250.
- Phosphatidylethanolamine <=> Phosphatidate. Phosphatidylethanolamine + H2O <=> Ethanolamine + Phosphatidate (R02051, EC 3.1.4.4). Catalysed by phospholipase D1/2: TPHA0I00790.
- CDP-diacylglycerol <=> Phosphatidylglycerophosphate. CDP-diacylglycerol + sn-Glycerol 3-phosphate <=> CMP + Phosphatidylglycerophosphate (R01801, EC 2.7.8.5). Catalysed by CDP-diacylglycerol---glycerol-3-phosphate 3-phosphatidyltransferase: TPHA0O00310 (TPHA_0O00310).
- Phosphatidylglycerophosphate <=> Phosphatidylglycerol. Phosphatidylglycerophosphate + H2O <=> Phosphatidylglycerol + Orthophosphate (R02029, EC 3.1.3.27). Catalysed by phosphatidylglycerophosphatase: TPHA0E01890 (TPHA_0E01890).
- CDP-diacylglycerol + Phosphatidylglycerol <=> Cardiolipin. Phosphatidylglycerol + CDP-diacylglycerol <=> Cardiolipin + CMP (R02030, EC 2.7.8.41). Catalysed by cardiolipin synthase (CMP-forming): TPHA0A03050 (TPHA_0A03050).
- D-Glucose 6-phosphate <=> D-Glucose. ATP + D-Glucose <=> ADP + D-Glucose 6-phosphate (R00299, EC 2.7.1.1). Catalysed by hexokinase: TPHA0B01640, TPHA0B04850, TPHA0E03770, TPHA0G03730.
- D-Glucose 6-phosphate <=> D-Fructose 6-phosphate (R00771, EC 5.3.1.9). Catalysed by glucose-6-phosphate isomerase: TPHA0L01710.
- D-Glucose 6-phosphate <=> 1D-myo-Inositol 3-phosphate (R07324, EC 5.5.1.4). Catalysed by myo-inositol-1-phosphate synthase: TPHA0A02880 (TPHA_0A02880).
- D-Ornithine <=> 5-Amino-2-oxopentanoic acid. D-Ornithine + H2O + Oxygen <=> 5-Amino-2-oxopentanoic acid + Ammonia + Hydrogen peroxide (R02457, EC 1.4.3.3). Catalysed by D-amino-acid oxidase: TPHA0A02240.
- Glutathione <=> Cys-Gly. Glutathione + H2O <=> Cys-Gly + L-Glutamate (R00494, EC 3.4.19.13). Catalysed by gamma-glutamyltranspeptidase / glutathione hydrolase: TPHA0K01020 (TPHA_0K01020).
- Cys-Gly <=> Glycine + L-Cysteine. Cys-Gly + H2O <=> L-Cysteine + Glycine (R00899, EC 3.4.13.-). Catalysed by Cys-Gly metallodipeptidase DUG1: TPHA0N01240 (TPHA_0N01240).
- Glutathione <=> (5-L-Glutamyl)-L-amino acid. Glutathione + L-Amino acid <=> Cys-Gly + (5-L-Glutamyl)-L-amino acid (R01262, EC 2.3.2.2). Catalysed by gamma-glutamyltranspeptidase / glutathione hydrolase: TPHA0K01020.
- Glutathione <=> R-S-Glutathione. RX + Glutathione <=> Halide + R-S-Glutathione (R03522, EC 2.5.1.18). Catalysed by glutathione S-transferase: TPHA0O01950 (TPHA_0O01950).
- R-S-Glutathione <=> R-S-Cysteinylglycine. R-S-Glutathione + H2O <=> R-S-Cysteinylglycine + L-Glutamate (R03916, EC 2.3.2.2). Catalysed by gamma-glutamyltranspeptidase / glutathione hydrolase: TPHA0K01020.
- R-S-Cysteinylglycine <=> S-Substituted L-cysteine. R-S-Cysteinylglycine + H2O <=> S-Substituted L-cysteine + Glycine (R04951, EC 3.4.13.-). Catalysed by Cys-Gly metallodipeptidase DUG1: TPHA0N01240.
- Glutathione disulfide <=> Glutathione. 2 Glutathione + NADP+ <=> Glutathione disulfide + NADPH + H+ (R00115, EC 1.8.1.7). Catalysed by glutathione reductase (NADPH): TPHA0A01320 (TPHA_0A01320).
- Glutathione <=> 5-Oxoproline + Cys-Gly. Glutathione <=> Cys-Gly + 5-Oxoproline (R11861, EC 4.3.2.7). Catalysed by glutathione-specific gamma-glutamylcyclotransferase: TPHA0B03440 (TPHA_0B03440).
- Dolichyl diphosphate <=> Dolichyl phosphate. Dolichyl diphosphate + H2O <=> Dolichyl phosphate + Orthophosphate (R01004, EC 3.6.1.43). Catalysed by dolichyldiphosphatase: TPHA0K01220 (TPHA_0K01220).
- P1,P3-Bis(5'-adenosyl) triphosphate <=> ADP. P1,P3-Bis(5'-adenosyl) triphosphate + H2O <=> ADP + AMP (R00187, EC 3.6.1.29). Catalysed by bis(5'-adenosyl)-triphosphatase: TPHA0D01910 (TPHA_0D01910).
- L-Asparagine <=> L-Aspartate. L-Asparagine + H2O <=> L-Aspartate + Ammonia (R00485, EC 3.5.1.1). Catalysed by L-asparaginase: TPHA0D02090 (TPHA_0D02090).
- L-Asparagine <=> L-Aspartate. ATP + L-Aspartate + L-Glutamine + H2O <=> AMP + Diphosphate + L-Asparagine + L-Glutamate (R00578, EC 6.3.5.4). Catalysed by asparagine synthase (glutamine-hydrolysing): TPHA0D04200 (TPHA_0D04200).
- ITP <=> IDP. ITP + H2O <=> IDP + Orthophosphate (R00719, EC 3.6.1.5). Catalysed by Golgi apyrase: TPHA0L00770.
- IDP <=> IMP. IDP + H2O <=> IMP + Orthophosphate (R00961, EC 3.6.1.5). Catalysed by Golgi apyrase: TPHA0L00770.
- ITP <=> IMP. ITP + H2O <=> IMP + Diphosphate (R00720, EC 3.6.1.66). Catalysed by XTP/dITP diphosphohydrolase: TPHA0O00210.
- ITP <=> IDP. ATP + IDP <=> ADP + ITP (R00722, EC 2.7.4.6). Catalysed by nucleoside-diphosphate kinase: TPHA0C02550.
- Ethanol <=> Acetaldehyde. Ethanol + NADP+ <=> Acetaldehyde + NADPH + H+ (R00746, EC 1.1.1.2). Catalysed by alcohol dehydrogenase (NADP+): TPHA0A00140, TPHA0F02090, TPHA0J00170.
- Ethanol <=> Acetaldehyde. Ethanol + NAD+ <=> Acetaldehyde + NADH + H+ (R00754, EC 1.1.1.1). Catalysed by S-(hydroxymethyl)glutathione dehydrogenase / alcohol dehydrogenase: TPHA0F02970; alcohol dehydrogenase, propanol-preferring: TPHA0G03210, TPHA0M00730.
- 2-(alpha-Hydroxyethyl)thiamine diphosphate <=> Acetaldehyde. Acetaldehyde + Thiamin diphosphate <=> 2-(alpha-Hydroxyethyl)thiamine diphosphate (R00755, EC 4.1.1.1). Catalysed by pyruvate decarboxylase: TPHA0G02620 (TPHA_0G02620), TPHA0H00950 (TPHA_0H00950).
- Dolichyl phosphate D-mannose <=> GDP-mannose + Dolichyl phosphate. GDP-mannose + Dolichyl phosphate <=> GDP + Dolichyl phosphate D-mannose (R01009, EC 2.4.1.83). Catalysed by dolichol-phosphate mannosyltransferase: TPHA0I03280 (TPHA_0I03280).
- D-Ribose <=> D-Ribose 5-phosphate. ATP + D-Ribose <=> ADP + D-Ribose 5-phosphate (R01051, EC 2.7.1.15). Catalysed by ribokinase: TPHA0A02550 (TPHA_0A02550).
- ADP-ribose <=> D-Ribose 5-phosphate. ADP-ribose + H2O <=> AMP + D-Ribose 5-phosphate (R01054, EC 3.6.1.13, 3.6.1.-). Catalysed by ADP-ribose diphosphatase: TPHA0M01610 (TPHA_0M01610).
- Nicotinamide-beta-riboside <=> Nicotinamide. Nicotinamide-beta-riboside + H2O <=> Nicotinamide + D-Ribose (R01273, EC 3.2.2.3). Catalysed by uridine nucleosidase: TPHA0E02120.
- 2-Oxosuccinamate <=> Oxaloacetate. 2-Oxosuccinamate + H2O <=> Oxaloacetate + Ammonia (R00348, EC 3.5.1.3). Catalysed by omega-amidase: TPHA0J00620.
- Acyl-[acyl-carrier protein] <=> trans-2,3-Dehydroacyl-[acyl-carrier protein]. Acyl-[acyl-carrier protein] + NADP+ <=> trans-2,3-Dehydroacyl-[acyl-carrier protein] + NADPH + H+ (R01404, EC 1.3.1.-). Catalysed by fatty acid synthase subunit beta, fungi type: TPHA0B02040; mitochondrial enoyl-[acyl-carrier protein] reductase / trans-2-enoyl-CoA reductase: TPHA0M00590.
- 5-Methylcytosine <=> Thymine. 5-Methylcytosine + H2O <=> Thymine + Ammonia (R01411, EC 3.5.4.1). Catalysed by cytosine/creatinine deaminase: TPHA0A03640.
- D-Arabinono-1,4-lactone <=> D-Arabinose. D-Arabinose + NAD+ <=> D-Arabinono-1,4-lactone + NADH + H+ (R01574, EC 1.1.1.116). Catalysed by D-arabinose 1-dehydrogenase: TPHA0C02560 (TPHA_0C02560).
- D-Arabinono-1,4-lactone <=> Dehydro-D-arabinono-1,4-lactone. D-Arabinono-1,4-lactone + Oxygen <=> Dehydro-D-arabinono-1,4-lactone + Hydrogen peroxide (R02715, EC 1.1.3.37). Catalysed by D-arabinono-1,4-lactone oxidase: TPHA0I00160 (TPHA_0I00160).
- D-Xylose <=> Xylitol. Xylitol + NADP+ <=> D-Xylose + NADPH + H+ (R01431, EC 1.1.1.307, 1.1.1.431). Catalysed by D-xylose reductase: TPHA0E01860 (TPHA_0E01860).
- D-Xylose <=> Xylitol. Xylitol + NAD+ <=> D-Xylose + NADH + H+ (R09477, EC 1.1.1.307, 1.1.1.430). Catalysed by D-xylose reductase: TPHA0E01860.

This pathway is Metabolic pathways - Tetrapisispora phaffii.
KEGG pathway tpf01100
